molybdenum cofactor biosynthesis in Methanosarcina barkeri MS
Subsystem of Methanosarcina barkeri MS_GCF_000970025.1.seed (wupeng1998/PEAR), a genome-scale metabolic model of Methanosarcina barkeri MS. It holds 7 reactions and 7 genes.
The model file names no subsystems; reactions are grouped by the subsystem or pathway that their identifiers have in BiGG, VMH, KEGG or MetaCyc, so a group may be only a fragment of its pathway.

1. adenylyltransferase and sulfurtransferase MOCS3, EC 2.7.7.80
   PPi + Carboxyadenylated-MPT-synthases -> ATP + MPT-Synthases [c0]  (cytosol)
   Genes: MSBRM_RS01785

2. thiocarboxylated molybdopterin synthase:cyclic pyranopterin monophosphate sulfurtransferase, EC 2.8.1.12
   Molybdopterin + 2 MPT-Synthases [c0] -> H2O + 8-amino-2,12,12-trihydroxy-4,4a,5a,6,9,10,11,11a,12,12a-decahydro-[1,3,2]dioxaphosphinino[4',5':5,6]pyrano[3,2-g]pteridine 2-oxide + 2 Thiocarboxylated-MPT-synthases  (cytosol)
   Genes: MSBRM_RS11755

3. rxn41896_c0, EC 2.8.1.12
   H2O + 8-amino-2,12,12-trihydroxy-4,4a,5a,6,9,10,11,11a,12,12a-decahydro-[1,3,2]dioxaphosphinino[4',5':5,6]pyrano[3,2-g]pteridine 2-oxide + 2 Thiocarboxylated-MPT-synthases <-> 4 H+ + Molybdopterin + 2 C-terminal Gly-Gly residue  (cytosol)
   Genes: MSBRM_RS11755

4. ATP:molybdopterin adenylyltransferase, EC 2.7.7.75
   ATP + Molybdopterin <-> PPi + 5'-O-{[({[(5aR,8R,9aR)-2-amino-4-oxo-6-sulfanyl-7-sulfido-3,5,5a,8,9a,10-hexahydro-4H-pyrano[3,2-g]pteridin-8-yl]methoxy}phosphinato)oxy]phosphinato}adenosine  (cytosol)
   Genes: MSBRM_RS01015

5. adenylyl-molybdopterin:molybdate molybdate transferase (AMP-forming), EC 2.10.1.1
   H+ + Molybdate + 5'-O-{[({[(5aR,8R,9aR)-2-amino-4-oxo-6-sulfanyl-7-sulfido-3,5,5a,8,9a,10-hexahydro-4H-pyrano[3,2-g]pteridin-8-yl]methoxy}phosphinato)oxy]phosphinato}adenosine -> H2O + AMP + Mo-molybdopterin  (cytosol)
   Genes: MSBRM_RS16200 or MSBRM_RS16600

6. rxn45996_c0, EC 4.6.1.17
   H2O + (8S)-3',8-cyclo-7,8-dihydroguanosine 5'-triphosphate <-> PPi + 8-amino-2,12,12-trihydroxy-4,4a,5a,6,9,10,11,11a,12,12a-decahydro-[1,3,2]dioxaphosphinino[4',5':5,6]pyrano[3,2-g]pteridine 2-oxide  (cytosol)
   Genes: moaC

7. rxn45425_c0, EC 4.1.99.22
   S-Adenosyl-L-methionine + GTP + A(H2) <-> L-Methionine + H+ + 5'-Deoxyadenosine + an oxidized electron carrier + (8S)-3',8-cyclo-7,8-dihydroguanosine 5'-triphosphate  (cytosol)
   Genes: moaA